Glycerol-3-phosphate dehydrogenase [NAD(+)], cytoplasmic (gene GPD1, UniProt P21695, HMDBP00837, locus 12q12-q13); also called GPD-C, GPDH-C (part 50 of 162)

Organism: Homo sapiens

Pathways
Cardiolipin Biosynthesis CL(i-12:0/i-21:0/i-21:0/i-15:0) (SMP54249); Cardiolipin Biosynthesis CL(i-12:0/i-21:0/i-21:0/i-16:0) (SMP54250); Cardiolipin Biosynthesis CL(i-12:0/i-21:0/i-21:0/i-17:0) (SMP54251); Cardiolipin Biosynthesis CL(i-12:0/i-21:0/i-21:0/i-18:0) (SMP54252); Cardiolipin Biosynthesis CL(i-12:0/i-21:0/i-21:0/i-19:0) (SMP54253); Cardiolipin Biosynthesis CL(i-12:0/i-21:0/i-21:0/i-20:0) (SMP54254); Cardiolipin Biosynthesis CL(i-12:0/i-21:0/i-21:0/i-21:0) (SMP54255); Cardiolipin Biosynthesis CL(i-12:0/i-21:0/i-21:0/i-22:0) (SMP54256); Cardiolipin Biosynthesis CL(i-12:0/i-21:0/i-21:0/i-24:0) (SMP54257); Cardiolipin Biosynthesis CL(i-12:0/i-21:0/i-22:0/18:2(9Z,11Z)) (SMP54258); Cardiolipin Biosynthesis CL(i-12:0/i-21:0/i-22:0/a-13:0) (SMP54259); Cardiolipin Biosynthesis CL(i-12:0/i-21:0/i-22:0/a-15:0) (SMP54260); Cardiolipin Biosynthesis CL(i-12:0/i-21:0/i-22:0/a-17:0) (SMP54261); Cardiolipin Biosynthesis CL(i-12:0/i-21:0/i-22:0/a-21:0) (SMP54262); Cardiolipin Biosynthesis CL(i-12:0/i-21:0/i-22:0/a-25:0) (SMP54263); Cardiolipin Biosynthesis CL(i-12:0/i-21:0/i-22:0/i-12:0) (SMP54264); Cardiolipin Biosynthesis CL(i-12:0/i-21:0/i-22:0/i-13:0) (SMP54265); Cardiolipin Biosynthesis CL(i-12:0/i-21:0/i-22:0/i-14:0) (SMP54266); Cardiolipin Biosynthesis CL(i-12:0/i-21:0/i-22:0/i-15:0) (SMP54267); Cardiolipin Biosynthesis CL(i-12:0/i-21:0/i-22:0/i-16:0) (SMP54268); Cardiolipin Biosynthesis CL(i-12:0/i-21:0/i-22:0/i-17:0) (SMP54269); Cardiolipin Biosynthesis CL(i-12:0/i-21:0/i-22:0/i-18:0) (SMP54270); Cardiolipin Biosynthesis CL(i-12:0/i-21:0/i-22:0/i-19:0) (SMP54271); Cardiolipin Biosynthesis CL(i-12:0/i-21:0/i-22:0/i-20:0) (SMP54272); Cardiolipin Biosynthesis CL(i-12:0/i-21:0/i-22:0/i-21:0) (SMP54273); Cardiolipin Biosynthesis CL(i-12:0/i-21:0/i-22:0/i-22:0) (SMP54274); Cardiolipin Biosynthesis CL(i-12:0/i-21:0/i-22:0/i-24:0) (SMP54275); Cardiolipin Biosynthesis CL(i-12:0/i-21:0/i-24:0/18:2(9Z,11Z)) (SMP54276); Cardiolipin Biosynthesis CL(i-12:0/i-21:0/i-24:0/a-13:0) (SMP54277); Cardiolipin Biosynthesis CL(i-12:0/i-21:0/i-24:0/a-15:0) (SMP54278); Cardiolipin Biosynthesis CL(i-12:0/i-21:0/i-24:0/a-17:0) (SMP54279); Cardiolipin Biosynthesis CL(i-12:0/i-21:0/i-24:0/a-21:0) (SMP54280); Cardiolipin Biosynthesis CL(i-12:0/i-21:0/i-24:0/a-25:0) (SMP54281); Cardiolipin Biosynthesis CL(i-12:0/i-21:0/i-24:0/i-12:0) (SMP54282); Cardiolipin Biosynthesis CL(i-12:0/i-21:0/i-24:0/i-13:0) (SMP54283); Cardiolipin Biosynthesis CL(i-12:0/i-21:0/i-24:0/i-14:0) (SMP54284); Cardiolipin Biosynthesis CL(i-12:0/i-21:0/i-24:0/i-15:0) (SMP54285); Cardiolipin Biosynthesis CL(i-12:0/i-21:0/i-24:0/i-16:0) (SMP54286); Cardiolipin Biosynthesis CL(i-12:0/i-21:0/i-24:0/i-17:0) (SMP54287); Cardiolipin Biosynthesis CL(i-12:0/i-21:0/i-24:0/i-18:0) (SMP54288); Cardiolipin Biosynthesis CL(i-12:0/i-21:0/i-24:0/i-19:0) (SMP54289); Cardiolipin Biosynthesis CL(i-12:0/i-21:0/i-24:0/i-20:0) (SMP54290); Cardiolipin Biosynthesis CL(i-12:0/i-21:0/i-24:0/i-21:0) (SMP54291); Cardiolipin Biosynthesis CL(i-12:0/i-21:0/i-24:0/i-22:0) (SMP54292); Cardiolipin Biosynthesis CL(i-12:0/i-21:0/i-24:0/i-24:0) (SMP54293); Cardiolipin Biosynthesis CL(i-12:0/i-22:0/18:2(9Z,11Z)/18:2(9Z,11Z)) (SMP54294); Cardiolipin Biosynthesis CL(i-12:0/i-22:0/18:2(9Z,11Z)/a-13:0) (SMP54295); Cardiolipin Biosynthesis CL(i-12:0/i-22:0/18:2(9Z,11Z)/a-15:0) (SMP54296); Cardiolipin Biosynthesis CL(i-12:0/i-22:0/18:2(9Z,11Z)/a-17:0) (SMP54297); Cardiolipin Biosynthesis CL(i-12:0/i-22:0/18:2(9Z,11Z)/a-21:0) (SMP54298); Cardiolipin Biosynthesis CL(i-12:0/i-22:0/18:2(9Z,11Z)/a-25:0) (SMP54299); Cardiolipin Biosynthesis CL(i-12:0/i-22:0/18:2(9Z,11Z)/i-12:0) (SMP54300); Cardiolipin Biosynthesis CL(i-12:0/i-22:0/18:2(9Z,11Z)/i-13:0) (SMP54301); Cardiolipin Biosynthesis CL(i-12:0/i-22:0/18:2(9Z,11Z)/i-14:0) (SMP54302); Cardiolipin Biosynthesis CL(i-12:0/i-22:0/18:2(9Z,11Z)/i-15:0) (SMP54303); Cardiolipin Biosynthesis CL(i-12:0/i-22:0/18:2(9Z,11Z)/i-16:0) (SMP54304); Cardiolipin Biosynthesis CL(i-12:0/i-22:0/18:2(9Z,11Z)/i-17:0) (SMP54305); Cardiolipin Biosynthesis CL(i-12:0/i-22:0/18:2(9Z,11Z)/i-18:0) (SMP54306); Cardiolipin Biosynthesis CL(i-12:0/i-22:0/18:2(9Z,11Z)/i-19:0) (SMP54307); Cardiolipin Biosynthesis CL(i-12:0/i-22:0/18:2(9Z,11Z)/i-20:0) (SMP54308); Cardiolipin Biosynthesis CL(i-12:0/i-22:0/18:2(9Z,11Z)/i-21:0) (SMP54309); Cardiolipin Biosynthesis CL(i-12:0/i-22:0/18:2(9Z,11Z)/i-22:0) (SMP54310); Cardiolipin Biosynthesis CL(i-12:0/i-22:0/18:2(9Z,11Z)/i-24:0) (SMP54311); Cardiolipin Biosynthesis CL(i-12:0/i-22:0/a-13:0/18:2(9Z,11Z)) (SMP54312); Cardiolipin Biosynthesis CL(i-12:0/i-22:0/a-13:0/a-13:0) (SMP54313); Cardiolipin Biosynthesis CL(i-12:0/i-22:0/a-13:0/a-15:0) (SMP54314); Cardiolipin Biosynthesis CL(i-12:0/i-22:0/a-13:0/a-17:0) (SMP54315); Cardiolipin Biosynthesis CL(i-12:0/i-22:0/a-13:0/a-21:0) (SMP54316); Cardiolipin Biosynthesis CL(i-12:0/i-22:0/a-13:0/a-25:0) (SMP54317); Cardiolipin Biosynthesis CL(i-12:0/i-22:0/a-13:0/i-12:0) (SMP54318); Cardiolipin Biosynthesis CL(i-12:0/i-22:0/a-13:0/i-13:0) (SMP54319); Cardiolipin Biosynthesis CL(i-12:0/i-22:0/a-13:0/i-14:0) (SMP54320); Cardiolipin Biosynthesis CL(i-12:0/i-22:0/a-13:0/i-15:0) (SMP54321); Cardiolipin Biosynthesis CL(i-12:0/i-22:0/a-13:0/i-16:0) (SMP54322); Cardiolipin Biosynthesis CL(i-12:0/i-22:0/a-13:0/i-17:0) (SMP54323); Cardiolipin Biosynthesis CL(i-12:0/i-22:0/a-13:0/i-18:0) (SMP54324); Cardiolipin Biosynthesis CL(i-12:0/i-22:0/a-13:0/i-19:0) (SMP54325); Cardiolipin Biosynthesis CL(i-12:0/i-22:0/a-13:0/i-20:0) (SMP54326); Cardiolipin Biosynthesis CL(i-12:0/i-22:0/a-13:0/i-21:0) (SMP54327); Cardiolipin Biosynthesis CL(i-12:0/i-22:0/a-13:0/i-22:0) (SMP54328); Cardiolipin Biosynthesis CL(i-12:0/i-22:0/a-13:0/i-24:0) (SMP54329); Cardiolipin Biosynthesis CL(i-12:0/i-22:0/a-15:0/18:2(9Z,11Z)) (SMP54330); Cardiolipin Biosynthesis CL(i-12:0/i-22:0/a-15:0/a-13:0) (SMP54331); Cardiolipin Biosynthesis CL(i-12:0/i-22:0/a-15:0/a-15:0) (SMP54332); Cardiolipin Biosynthesis CL(i-12:0/i-22:0/a-15:0/a-17:0) (SMP54333); Cardiolipin Biosynthesis CL(i-12:0/i-22:0/a-15:0/a-21:0) (SMP54334); Cardiolipin Biosynthesis CL(i-12:0/i-22:0/a-15:0/a-25:0) (SMP54335); Cardiolipin Biosynthesis CL(i-12:0/i-22:0/a-15:0/i-12:0) (SMP54336); Cardiolipin Biosynthesis CL(i-12:0/i-22:0/a-15:0/i-13:0) (SMP54337); Cardiolipin Biosynthesis CL(i-12:0/i-22:0/a-15:0/i-14:0) (SMP54338); Cardiolipin Biosynthesis CL(i-12:0/i-22:0/a-15:0/i-15:0) (SMP54339); Cardiolipin Biosynthesis CL(i-12:0/i-22:0/a-15:0/i-16:0) (SMP54340); Cardiolipin Biosynthesis CL(i-12:0/i-22:0/a-15:0/i-17:0) (SMP54341); Cardiolipin Biosynthesis CL(i-12:0/i-22:0/a-15:0/i-18:0) (SMP54342); Cardiolipin Biosynthesis CL(i-12:0/i-22:0/a-15:0/i-19:0) (SMP54343); Cardiolipin Biosynthesis CL(i-12:0/i-22:0/a-15:0/i-20:0) (SMP54344); Cardiolipin Biosynthesis CL(i-12:0/i-22:0/a-15:0/i-21:0) (SMP54345); Cardiolipin Biosynthesis CL(i-12:0/i-22:0/a-15:0/i-22:0) (SMP54346); Cardiolipin Biosynthesis CL(i-12:0/i-22:0/a-15:0/i-24:0) (SMP54347); Cardiolipin Biosynthesis CL(i-12:0/i-22:0/a-17:0/18:2(9Z,11Z)) (SMP54348); Cardiolipin Biosynthesis CL(i-12:0/i-22:0/a-17:0/a-13:0) (SMP54349); Cardiolipin Biosynthesis CL(i-12:0/i-22:0/a-17:0/a-15:0) (SMP54350); Cardiolipin Biosynthesis CL(i-12:0/i-22:0/a-17:0/a-17:0) (SMP54351); Cardiolipin Biosynthesis CL(i-12:0/i-22:0/a-17:0/a-21:0) (SMP54352); Cardiolipin Biosynthesis CL(i-12:0/i-22:0/a-17:0/a-25:0) (SMP54353); Cardiolipin Biosynthesis CL(i-12:0/i-22:0/a-17:0/i-12:0) (SMP54354); Cardiolipin Biosynthesis CL(i-12:0/i-22:0/a-17:0/i-13:0) (SMP54355); Cardiolipin Biosynthesis CL(i-12:0/i-22:0/a-17:0/i-14:0) (SMP54356); Cardiolipin Biosynthesis CL(i-12:0/i-22:0/a-17:0/i-15:0) (SMP54357); Cardiolipin Biosynthesis CL(i-12:0/i-22:0/a-17:0/i-16:0) (SMP54358); Cardiolipin Biosynthesis CL(i-12:0/i-22:0/a-17:0/i-17:0) (SMP54359); Cardiolipin Biosynthesis CL(i-12:0/i-22:0/a-17:0/i-18:0) (SMP54360); Cardiolipin Biosynthesis CL(i-12:0/i-22:0/a-17:0/i-19:0) (SMP54361); Cardiolipin Biosynthesis CL(i-12:0/i-22:0/a-17:0/i-20:0) (SMP54362); Cardiolipin Biosynthesis CL(i-12:0/i-22:0/a-17:0/i-21:0) (SMP54363); Cardiolipin Biosynthesis CL(i-12:0/i-22:0/a-17:0/i-22:0) (SMP54364); Cardiolipin Biosynthesis CL(i-12:0/i-22:0/a-17:0/i-24:0) (SMP54365); Cardiolipin Biosynthesis CL(i-12:0/i-22:0/a-21:0/18:2(9Z,11Z)) (SMP54366); Cardiolipin Biosynthesis CL(i-12:0/i-22:0/a-21:0/a-13:0) (SMP54367); Cardiolipin Biosynthesis CL(i-12:0/i-22:0/a-21:0/a-15:0) (SMP54368); Cardiolipin Biosynthesis CL(i-12:0/i-22:0/a-21:0/a-17:0) (SMP54369); Cardiolipin Biosynthesis CL(i-12:0/i-22:0/a-21:0/a-21:0) (SMP54370); Cardiolipin Biosynthesis CL(i-12:0/i-22:0/a-21:0/a-25:0) (SMP54371); Cardiolipin Biosynthesis CL(i-12:0/i-22:0/a-21:0/i-12:0) (SMP54372); Cardiolipin Biosynthesis CL(i-12:0/i-22:0/a-21:0/i-13:0) (SMP54373); Cardiolipin Biosynthesis CL(i-12:0/i-22:0/a-21:0/i-14:0) (SMP54374); Cardiolipin Biosynthesis CL(i-12:0/i-22:0/a-21:0/i-15:0) (SMP54375); Cardiolipin Biosynthesis CL(i-12:0/i-22:0/a-21:0/i-16:0) (SMP54376); Cardiolipin Biosynthesis CL(i-12:0/i-22:0/a-21:0/i-17:0) (SMP54377); Cardiolipin Biosynthesis CL(i-12:0/i-22:0/a-21:0/i-18:0) (SMP54378); Cardiolipin Biosynthesis CL(i-12:0/i-22:0/a-21:0/i-19:0) (SMP54379); Cardiolipin Biosynthesis CL(i-12:0/i-22:0/a-21:0/i-20:0) (SMP54380); Cardiolipin Biosynthesis CL(i-12:0/i-22:0/a-21:0/i-21:0) (SMP54381); Cardiolipin Biosynthesis CL(i-12:0/i-22:0/a-21:0/i-22:0) (SMP54382); Cardiolipin Biosynthesis CL(i-12:0/i-22:0/a-21:0/i-24:0) (SMP54383); Cardiolipin Biosynthesis CL(i-12:0/i-22:0/a-25:0/18:2(9Z,11Z)) (SMP54384); Cardiolipin Biosynthesis CL(i-12:0/i-22:0/a-25:0/a-13:0) (SMP54385); Cardiolipin Biosynthesis CL(i-12:0/i-22:0/a-25:0/a-15:0) (SMP54386); Cardiolipin Biosynthesis CL(i-12:0/i-22:0/a-25:0/a-17:0) (SMP54387); Cardiolipin Biosynthesis CL(i-12:0/i-22:0/a-25:0/a-21:0) (SMP54388); Cardiolipin Biosynthesis CL(i-12:0/i-22:0/a-25:0/a-25:0) (SMP54389); Cardiolipin Biosynthesis CL(i-12:0/i-22:0/a-25:0/i-12:0) (SMP54390); Cardiolipin Biosynthesis CL(i-12:0/i-22:0/a-25:0/i-13:0) (SMP54391); Cardiolipin Biosynthesis CL(i-12:0/i-22:0/a-25:0/i-14:0) (SMP54392); Cardiolipin Biosynthesis CL(i-12:0/i-22:0/a-25:0/i-15:0) (SMP54393); Cardiolipin Biosynthesis CL(i-12:0/i-22:0/a-25:0/i-16:0) (SMP54394); Cardiolipin Biosynthesis CL(i-12:0/i-22:0/a-25:0/i-17:0) (SMP54395); Cardiolipin Biosynthesis CL(i-12:0/i-22:0/a-25:0/i-18:0) (SMP54396); Cardiolipin Biosynthesis CL(i-12:0/i-22:0/a-25:0/i-19:0) (SMP54397); Cardiolipin Biosynthesis CL(i-12:0/i-22:0/a-25:0/i-20:0) (SMP54398); Cardiolipin Biosynthesis CL(i-12:0/i-22:0/a-25:0/i-21:0) (SMP54399); Cardiolipin Biosynthesis CL(i-12:0/i-22:0/a-25:0/i-22:0) (SMP54400); Cardiolipin Biosynthesis CL(i-12:0/i-22:0/a-25:0/i-24:0) (SMP54401); Cardiolipin Biosynthesis CL(i-12:0/i-22:0/i-12:0/18:2(9Z,11Z)) (SMP54402); Cardiolipin Biosynthesis CL(i-12:0/i-22:0/i-12:0/a-13:0) (SMP54403); Cardiolipin Biosynthesis CL(i-12:0/i-22:0/i-12:0/a-15:0) (SMP54404); Cardiolipin Biosynthesis CL(i-12:0/i-22:0/i-12:0/a-17:0) (SMP54405); Cardiolipin Biosynthesis CL(i-12:0/i-22:0/i-12:0/a-21:0) (SMP54406); Cardiolipin Biosynthesis CL(i-12:0/i-22:0/i-12:0/a-25:0) (SMP54407); Cardiolipin Biosynthesis CL(i-12:0/i-22:0/i-12:0/i-12:0) (SMP54408); Cardiolipin Biosynthesis CL(i-12:0/i-22:0/i-12:0/i-13:0) (SMP54409); Cardiolipin Biosynthesis CL(i-12:0/i-22:0/i-12:0/i-14:0) (SMP54410); Cardiolipin Biosynthesis CL(i-12:0/i-22:0/i-12:0/i-15:0) (SMP54411); Cardiolipin Biosynthesis CL(i-12:0/i-22:0/i-12:0/i-17:0) (SMP54412); Cardiolipin Biosynthesis CL(i-12:0/i-22:0/i-12:0/i-18:0) (SMP54413); Cardiolipin Biosynthesis CL(i-12:0/i-22:0/i-12:0/i-19:0) (SMP54414); Cardiolipin Biosynthesis CL(i-12:0/i-22:0/i-12:0/i-20:0) (SMP54415); Cardiolipin Biosynthesis CL(i-12:0/i-22:0/i-12:0/i-21:0) (SMP54416); Cardiolipin Biosynthesis CL(i-12:0/i-22:0/i-12:0/i-22:0) (SMP54417); Cardiolipin Biosynthesis CL(i-12:0/i-22:0/i-12:0/i-24:0) (SMP54418); Cardiolipin Biosynthesis CL(i-12:0/i-22:0/i-13:0/18:2(9Z,11Z)) (SMP54419); Cardiolipin Biosynthesis CL(i-12:0/i-22:0/i-13:0/a-13:0) (SMP54420); Cardiolipin Biosynthesis CL(i-12:0/i-22:0/i-13:0/a-15:0) (SMP54421); Cardiolipin Biosynthesis CL(i-12:0/i-22:0/i-13:0/a-17:0) (SMP54422); Cardiolipin Biosynthesis CL(i-12:0/i-22:0/i-13:0/a-21:0) (SMP54423); Cardiolipin Biosynthesis CL(i-12:0/i-22:0/i-13:0/a-25:0) (SMP54424); Cardiolipin Biosynthesis CL(i-12:0/i-22:0/i-13:0/i-12:0) (SMP54425); Cardiolipin Biosynthesis CL(i-12:0/i-22:0/i-13:0/i-13:0) (SMP54426); Cardiolipin Biosynthesis CL(i-12:0/i-22:0/i-13:0/i-14:0) (SMP54427); Cardiolipin Biosynthesis CL(i-12:0/i-22:0/i-13:0/i-15:0) (SMP54428); Cardiolipin Biosynthesis CL(i-12:0/i-22:0/i-13:0/i-16:0) (SMP54429); Cardiolipin Biosynthesis CL(i-12:0/i-22:0/i-13:0/i-17:0) (SMP54430); Cardiolipin Biosynthesis CL(i-12:0/i-22:0/i-13:0/i-18:0) (SMP54431); Cardiolipin Biosynthesis CL(i-12:0/i-22:0/i-13:0/i-19:0) (SMP54432); Cardiolipin Biosynthesis CL(i-12:0/i-22:0/i-13:0/i-20:0) (SMP54433); Cardiolipin Biosynthesis CL(i-12:0/i-22:0/i-13:0/i-21:0) (SMP54434); Cardiolipin Biosynthesis CL(i-12:0/i-22:0/i-13:0/i-22:0) (SMP54435); Cardiolipin Biosynthesis CL(i-12:0/i-22:0/i-13:0/i-24:0) (SMP54436); Cardiolipin Biosynthesis CL(i-12:0/i-22:0/i-14:0/18:2(9Z,11Z)) (SMP54437); Cardiolipin Biosynthesis CL(i-12:0/i-22:0/i-14:0/a-13:0) (SMP54438); Cardiolipin Biosynthesis CL(i-12:0/i-22:0/i-14:0/a-15:0) (SMP54439); Cardiolipin Biosynthesis CL(i-12:0/i-22:0/i-14:0/a-17:0) (SMP54440); Cardiolipin Biosynthesis CL(i-12:0/i-22:0/i-14:0/a-21:0) (SMP54441); Cardiolipin Biosynthesis CL(i-12:0/i-22:0/i-14:0/a-25:0) (SMP54442); Cardiolipin Biosynthesis CL(i-12:0/i-22:0/i-14:0/i-12:0) (SMP54443); Cardiolipin Biosynthesis CL(i-12:0/i-22:0/i-14:0/i-13:0) (SMP54444); Cardiolipin Biosynthesis CL(i-12:0/i-22:0/i-14:0/i-14:0) (SMP54445); Cardiolipin Biosynthesis CL(i-12:0/i-22:0/i-14:0/i-15:0) (SMP54446); Cardiolipin Biosynthesis CL(i-12:0/i-22:0/i-14:0/i-16:0) (SMP54447); Cardiolipin Biosynthesis CL(i-12:0/i-22:0/i-14:0/i-17:0) (SMP54448); Cardiolipin Biosynthesis CL(i-12:0/i-22:0/i-14:0/i-18:0) (SMP54449); Cardiolipin Biosynthesis CL(i-12:0/i-22:0/i-14:0/i-19:0) (SMP54450); Cardiolipin Biosynthesis CL(i-12:0/i-22:0/i-14:0/i-20:0) (SMP54451); Cardiolipin Biosynthesis CL(i-12:0/i-22:0/i-14:0/i-21:0) (SMP54452); Cardiolipin Biosynthesis CL(i-12:0/i-22:0/i-14:0/i-22:0) (SMP54453); Cardiolipin Biosynthesis CL(i-12:0/i-22:0/i-14:0/i-24:0) (SMP54454); Cardiolipin Biosynthesis CL(i-12:0/i-22:0/i-15:0/18:2(9Z,11Z)) (SMP54455); Cardiolipin Biosynthesis CL(i-12:0/i-22:0/i-15:0/a-13:0) (SMP54456); Cardiolipin Biosynthesis CL(i-12:0/i-22:0/i-15:0/a-15:0) (SMP54457); Cardiolipin Biosynthesis CL(i-12:0/i-22:0/i-15:0/a-17:0) (SMP54458); Cardiolipin Biosynthesis CL(i-12:0/i-22:0/i-15:0/a-21:0) (SMP54459); Cardiolipin Biosynthesis CL(i-12:0/i-22:0/i-15:0/a-25:0) (SMP54460); Cardiolipin Biosynthesis CL(i-12:0/i-22:0/i-15:0/i-12:0) (SMP54461); Cardiolipin Biosynthesis CL(i-12:0/i-22:0/i-15:0/i-13:0) (SMP54462); Cardiolipin Biosynthesis CL(i-12:0/i-22:0/i-15:0/i-14:0) (SMP54463); Cardiolipin Biosynthesis CL(i-12:0/i-22:0/i-15:0/i-15:0) (SMP54464); Cardiolipin Biosynthesis CL(i-12:0/i-22:0/i-15:0/i-16:0) (SMP54465); Cardiolipin Biosynthesis CL(i-12:0/i-22:0/i-15:0/i-17:0) (SMP54466); Cardiolipin Biosynthesis CL(i-12:0/i-22:0/i-15:0/i-18:0) (SMP54467); Cardiolipin Biosynthesis CL(i-12:0/i-22:0/i-15:0/i-19:0) (SMP54468); Cardiolipin Biosynthesis CL(i-12:0/i-22:0/i-15:0/i-20:0) (SMP54469); Cardiolipin Biosynthesis CL(i-12:0/i-22:0/i-15:0/i-21:0) (SMP54470); Cardiolipin Biosynthesis CL(i-12:0/i-22:0/i-15:0/i-22:0) (SMP54471); Cardiolipin Biosynthesis CL(i-12:0/i-22:0/i-15:0/i-24:0) (SMP54472); Cardiolipin Biosynthesis CL(i-12:0/i-22:0/i-16:0/18:2(9Z,11Z)) (SMP54473); Cardiolipin Biosynthesis CL(i-12:0/i-22:0/i-16:0/a-13:0) (SMP54474); Cardiolipin Biosynthesis CL(i-12:0/i-22:0/i-16:0/a-15:0) (SMP54475); Cardiolipin Biosynthesis CL(i-12:0/i-22:0/i-16:0/a-17:0) (SMP54476); Cardiolipin Biosynthesis CL(i-12:0/i-22:0/i-16:0/a-21:0) (SMP54477); Cardiolipin Biosynthesis CL(i-12:0/i-22:0/i-16:0/a-25:0) (SMP54478); Cardiolipin Biosynthesis CL(i-12:0/i-22:0/i-16:0/i-12:0) (SMP54479); Cardiolipin Biosynthesis CL(i-12:0/i-22:0/i-16:0/i-13:0) (SMP54480); Cardiolipin Biosynthesis CL(i-12:0/i-22:0/i-16:0/i-14:0) (SMP54481); Cardiolipin Biosynthesis CL(i-12:0/i-22:0/i-16:0/i-15:0) (SMP54482); Cardiolipin Biosynthesis CL(i-12:0/i-22:0/i-16:0/i-16:0) (SMP54483); Cardiolipin Biosynthesis CL(i-12:0/i-22:0/i-16:0/i-17:0) (SMP54484); Cardiolipin Biosynthesis CL(i-12:0/i-22:0/i-16:0/i-18:0) (SMP54485); Cardiolipin Biosynthesis CL(i-12:0/i-22:0/i-16:0/i-19:0) (SMP54486); Cardiolipin Biosynthesis CL(i-12:0/i-22:0/i-16:0/i-20:0) (SMP54487); Cardiolipin Biosynthesis CL(i-12:0/i-22:0/i-16:0/i-21:0) (SMP54488); Cardiolipin Biosynthesis CL(i-12:0/i-22:0/i-16:0/i-22:0) (SMP54489); Cardiolipin Biosynthesis CL(i-12:0/i-22:0/i-16:0/i-24:0) (SMP54490); Cardiolipin Biosynthesis CL(i-12:0/i-22:0/i-17:0/18:2(9Z,11Z)) (SMP54491); Cardiolipin Biosynthesis CL(i-12:0/i-22:0/i-17:0/a-13:0) (SMP54492); Cardiolipin Biosynthesis CL(i-12:0/i-22:0/i-17:0/a-15:0) (SMP54493); Cardiolipin Biosynthesis CL(i-12:0/i-22:0/i-17:0/a-17:0) (SMP54494); Cardiolipin Biosynthesis CL(i-12:0/i-22:0/i-17:0/a-21:0) (SMP54495); Cardiolipin Biosynthesis CL(i-12:0/i-22:0/i-17:0/a-25:0) (SMP54496); Cardiolipin Biosynthesis CL(i-12:0/i-22:0/i-17:0/i-12:0) (SMP54497); Cardiolipin Biosynthesis CL(i-12:0/i-22:0/i-17:0/i-13:0) (SMP54498); Cardiolipin Biosynthesis CL(i-12:0/i-22:0/i-17:0/i-14:0) (SMP54499); Cardiolipin Biosynthesis CL(i-12:0/i-22:0/i-17:0/i-15:0) (SMP54500); Cardiolipin Biosynthesis CL(i-12:0/i-22:0/i-17:0/i-16:0) (SMP54501); Cardiolipin Biosynthesis CL(i-12:0/i-22:0/i-17:0/i-17:0) (SMP54502); Cardiolipin Biosynthesis CL(i-12:0/i-22:0/i-17:0/i-18:0) (SMP54503); Cardiolipin Biosynthesis CL(i-12:0/i-22:0/i-17:0/i-19:0) (SMP54504); Cardiolipin Biosynthesis CL(i-12:0/i-22:0/i-17:0/i-20:0) (SMP54505); Cardiolipin Biosynthesis CL(i-12:0/i-22:0/i-17:0/i-21:0) (SMP54506); Cardiolipin Biosynthesis CL(i-12:0/i-22:0/i-17:0/i-22:0) (SMP54507); Cardiolipin Biosynthesis CL(i-12:0/i-22:0/i-17:0/i-24:0) (SMP54508); Cardiolipin Biosynthesis CL(i-12:0/i-22:0/i-18:0/18:2(9Z,11Z)) (SMP54509); Cardiolipin Biosynthesis CL(i-12:0/i-22:0/i-18:0/a-13:0) (SMP54510); Cardiolipin Biosynthesis CL(i-12:0/i-22:0/i-18:0/a-15:0) (SMP54511); Cardiolipin Biosynthesis CL(i-12:0/i-22:0/i-18:0/a-17:0) (SMP54512); Cardiolipin Biosynthesis CL(i-12:0/i-22:0/i-18:0/a-21:0) (SMP54513); Cardiolipin Biosynthesis CL(i-12:0/i-22:0/i-18:0/a-25:0) (SMP54514); Cardiolipin Biosynthesis CL(i-12:0/i-22:0/i-18:0/i-12:0) (SMP54515); Cardiolipin Biosynthesis CL(i-12:0/i-22:0/i-18:0/i-13:0) (SMP54516); Cardiolipin Biosynthesis CL(i-12:0/i-22:0/i-18:0/i-14:0) (SMP54517); Cardiolipin Biosynthesis CL(i-12:0/i-22:0/i-18:0/i-15:0) (SMP54518); Cardiolipin Biosynthesis CL(i-12:0/i-22:0/i-18:0/i-16:0) (SMP54519); Cardiolipin Biosynthesis CL(i-12:0/i-22:0/i-18:0/i-17:0) (SMP54520); Cardiolipin Biosynthesis CL(i-12:0/i-22:0/i-18:0/i-18:0) (SMP54521); Cardiolipin Biosynthesis CL(i-12:0/i-22:0/i-18:0/i-19:0) (SMP54522); Cardiolipin Biosynthesis CL(i-12:0/i-22:0/i-18:0/i-20:0) (SMP54523); Cardiolipin Biosynthesis CL(i-12:0/i-22:0/i-18:0/i-21:0) (SMP54524); Cardiolipin Biosynthesis CL(i-12:0/i-22:0/i-18:0/i-22:0) (SMP54525); Cardiolipin Biosynthesis CL(i-12:0/i-22:0/i-18:0/i-24:0) (SMP54526); Cardiolipin Biosynthesis CL(i-12:0/i-22:0/i-19:0/18:2(9Z,11Z)) (SMP54527); Cardiolipin Biosynthesis CL(i-12:0/i-22:0/i-19:0/a-13:0) (SMP54528); Cardiolipin Biosynthesis CL(i-12:0/i-22:0/i-19:0/a-15:0) (SMP54529); Cardiolipin Biosynthesis CL(i-12:0/i-22:0/i-19:0/a-17:0) (SMP54530); Cardiolipin Biosynthesis CL(i-12:0/i-22:0/i-19:0/a-21:0) (SMP54531); Cardiolipin Biosynthesis CL(i-12:0/i-22:0/i-19:0/a-25:0) (SMP54532); Cardiolipin Biosynthesis CL(i-12:0/i-22:0/i-19:0/i-12:0) (SMP54533); Cardiolipin Biosynthesis CL(i-12:0/i-22:0/i-19:0/i-13:0) (SMP54534); Cardiolipin Biosynthesis CL(i-12:0/i-22:0/i-19:0/i-14:0) (SMP54535); Cardiolipin Biosynthesis CL(i-12:0/i-22:0/i-19:0/i-15:0) (SMP54536); Cardiolipin Biosynthesis CL(i-12:0/i-22:0/i-19:0/i-16:0) (SMP54537); Cardiolipin Biosynthesis CL(i-12:0/i-22:0/i-19:0/i-17:0) (SMP54538); Cardiolipin Biosynthesis CL(i-12:0/i-22:0/i-19:0/i-18:0) (SMP54539); Cardiolipin Biosynthesis CL(i-12:0/i-22:0/i-19:0/i-19:0) (SMP54540); Cardiolipin Biosynthesis CL(i-12:0/i-22:0/i-19:0/i-20:0) (SMP54541); Cardiolipin Biosynthesis CL(i-12:0/i-22:0/i-19:0/i-21:0) (SMP54542); Cardiolipin Biosynthesis CL(i-12:0/i-22:0/i-19:0/i-22:0) (SMP54543); Cardiolipin Biosynthesis CL(i-12:0/i-22:0/i-19:0/i-24:0) (SMP54544); Cardiolipin Biosynthesis CL(i-12:0/i-22:0/i-20:0/18:2(9Z,11Z)) (SMP54545); Cardiolipin Biosynthesis CL(i-12:0/i-22:0/i-20:0/a-13:0) (SMP54546); Cardiolipin Biosynthesis CL(i-12:0/i-22:0/i-20:0/a-15:0) (SMP54547); Cardiolipin Biosynthesis CL(i-12:0/i-22:0/i-20:0/a-17:0) (SMP54548); Cardiolipin Biosynthesis CL(i-12:0/i-22:0/i-20:0/a-21:0) (SMP54549); Cardiolipin Biosynthesis CL(i-12:0/i-22:0/i-20:0/a-25:0) (SMP54550); Cardiolipin Biosynthesis CL(i-12:0/i-22:0/i-20:0/i-12:0) (SMP54551); Cardiolipin Biosynthesis CL(i-12:0/i-22:0/i-20:0/i-13:0) (SMP54552); Cardiolipin Biosynthesis CL(i-12:0/i-22:0/i-20:0/i-15:0) (SMP54553); Cardiolipin Biosynthesis CL(i-12:0/i-22:0/i-20:0/i-16:0) (SMP54554); Cardiolipin Biosynthesis CL(i-12:0/i-22:0/i-20:0/i-17:0) (SMP54555); Cardiolipin Biosynthesis CL(i-12:0/i-22:0/i-20:0/i-18:0) (SMP54556); Cardiolipin Biosynthesis CL(i-12:0/i-22:0/i-20:0/i-19:0) (SMP54557); Cardiolipin Biosynthesis CL(i-12:0/i-22:0/i-20:0/i-20:0) (SMP54558); Cardiolipin Biosynthesis CL(i-12:0/i-22:0/i-20:0/i-21:0) (SMP54559); Cardiolipin Biosynthesis CL(i-12:0/i-22:0/i-20:0/i-22:0) (SMP54560); Cardiolipin Biosynthesis CL(i-12:0/i-22:0/i-20:0/i-24:0) (SMP54561); Cardiolipin Biosynthesis CL(i-12:0/i-22:0/i-21:0/18:2(9Z,11Z)) (SMP54562); Cardiolipin Biosynthesis CL(i-12:0/i-22:0/i-21:0/a-13:0) (SMP54563); Cardiolipin Biosynthesis CL(i-12:0/i-22:0/i-21:0/a-15:0) (SMP54564); Cardiolipin Biosynthesis CL(i-12:0/i-22:0/i-21:0/a-17:0) (SMP54565); Cardiolipin Biosynthesis CL(i-12:0/i-22:0/i-21:0/a-21:0) (SMP54566); Cardiolipin Biosynthesis CL(i-12:0/i-22:0/i-21:0/a-25:0) (SMP54567); Cardiolipin Biosynthesis CL(i-12:0/i-22:0/i-21:0/i-12:0) (SMP54568)